One subsystem of Lactobacillus agilis strain Marseille (Tjmoutinho/Lactobacillus), a genome-scale metabolic model of Ligilactobacillus agilis: 3 reactions and 3 genes.
The model file names no subsystems; reactions are grouped by the subsystem or pathway that their identifiers have in BiGG, VMH, KEGG or MetaCyc, so a group may be only a fragment of its pathway.

1. 4-hydroxy-5-phenyltetrahydro-1,3-oxazin-2-one:NAD+ oxidoreductase, EC 1.1.1.1
   NAD + 4-Hydroxy-5-phenyltetrahydro-1,3-oxazin-2-one ⇌ NADH + H+ + 5-Phenyl-1,3-oxazinane-2,4-dione  (cytosol)
   Genes: 1601_._5_._peg_._1164 or 1601_._5_._peg_._845 or 1601_._5_._peg_._878

2. alcophosphamide:NAD+ oxidoreductase, EC 1.1.1.1
   NADH + H+ + Aldophosphamide ⇌ NAD + Alcophosphamide  (cytosol)
   Genes: 1601_._5_._peg_._1164 or 1601_._5_._peg_._845 or 1601_._5_._peg_._878

3. 2-phenyl-1,3-propanediol monocarbamate:NAD+ oxidoreductase, EC 1.1.1.1
   NAD + 2-Phenyl-1,3-propanediol monocarbamate ⇌ NADH + H+ + 3-Carbamoyl-2-phenylpropionaldehyde  (cytosol)
   Genes: 1601_._5_._peg_._1164 or 1601_._5_._peg_._845 or 1601_._5_._peg_._878

Genes: 1601_._5_._peg_._1164, 1601_._5_._peg_._845, 1601_._5_._peg_._878

Subsystem: Drug metabolism - cytochrome P450